One subsystem of 2702.478 (emmamglass/bacterialvaginosis_interactions), a genome-scale metabolic model of Gardnerella vaginalis: 12 reactions and 12 genes.
The model file names no subsystems; reactions are grouped by the subsystem or pathway that their identifiers have in BiGG, VMH, KEGG or MetaCyc, so a group may be only a fragment of its pathway.
Identifiers like gvg:HMPREF0421_20042 are KEGG genes, often of other species, which seem to stand in for this genome's matching genes.

1. Aspartate Kinase, EC 2.7.2.4
   L-Aspartate + ATP <-> 4-Phospho-L-aspartate + ADP  (cytosol)
   Genes: gvg:HMPREF0421_20042 or blo:BL0493

2. Aspartate-Semialdehyde Dehydrogenase, EC 1.2.1.11
   NADPH + H+ + 4-Phospho-L-aspartate <-> L-Aspartate4-semialdehyde + NADP + Phosphate  (cytosol)
   Genes: gvh:HMPREF9231_1322 or kci:CKCE_0405

3. Homoserine Dehydrogenase, EC 1.1.1.3
   L-Homoserine + NAD <-> NADH + H+ + L-Aspartate4-semialdehyde  (cytosol)
   Genes: gvg:HMPREF0421_20315

4. Homoserine Dehydrogenase, EC 1.1.1.3
   NADP + L-Homoserine <-> NADPH + H+ + L-Aspartate4-semialdehyde  (cytosol)
   Genes: gvg:HMPREF0421_20315

5. Creatine amidinohydrolase, EC 3.5.3.3
   Creatine + H2O -> Urea + Sarcosine  (cytosol)
   Genes: bph:Bphy_6284

6. ATP:L-homoserine O-phosphotransferase, EC 2.7.1.39
   ATP + L-Homoserine -> O-Phospho-L-homoserine + ADP + H+  (cytosol)
   Genes: gvh:HMPREF9231_1047 or gvh:HMPREF9231_1240

7. O-Phospho-L-homoserine phospho-lyase (adding water), EC 4.2.3.1, 4.2.99.2
   H2O + O-Phospho-L-homoserine -> L-Threonine + Phosphate  (cytosol)
   Genes: gvh:HMPREF9231_0704

8. L-O-Phosphoserine phosphohydrolase, EC 3.1.3.3
   phosphoserine + H2O -> Phosphate + L-Serine  (cytosol)
   Genes: gvg:HMPREF0421_20795

9. L-Serine Ammonia-Lyase, EC 4.2.1.13, 4.3.1.17, 4.3.1.19
   L-Serine -> NH3 + Pyruvate  (cytosol)
   Genes: gvg:HMPREF0421_20456

10. L-Serine Hydro-Lyase [Adding 1-C-(Indol-3-Yl)Glycerol 3-Phosphate; L-Tryptophan And Glyceraldehyde-3-Phosphate-Forming], EC 4.2.1.20
   L-Serine + Indoleglycerol phosphate <-> H2O + L-Tryptophan + Glyceraldehyde3-phosphate  (cytosol)

11. 5,10-Methylenetetrahydrofolate:glycine hydroxymethyltransferase, EC 2.1.2.1
   5-10-Methylenetetrahydrofolate + H2O + Glycine <-> L-Serine + Tetrahydrofolate  (cytosol)

12. R09800, EC 3.5.4.44
   Ectoine + H2O <-> (2S)-2-acetamido-4-aminobutanoate  (cytosol)
   Genes: rsq:Rsph17025_3177

Genes: gvg:HMPREF0421_20042, blo:BL0493, bph:Bphy_6284, gvh:HMPREF9231_1322, kci:CKCE_0405, gvg:HMPREF0421_20315, gvh:HMPREF9231_1047, gvh:HMPREF9231_1240, gvg:HMPREF0421_20456, gvg:HMPREF0421_20795, rsq:Rsph17025_3177, gvh:HMPREF9231_0704

Subsystem: Glycine, serine and threonine metabolism